Ornithine degradation (cytosolic) in Homo sapiens
Subsystem of S1SBMLmodel (csiharath/Mitocore_Calpainopathy), a genome-scale metabolic model of Homo sapiens. It holds 4 reactions and 4 genes.

1. ORNDC L-Ornithine --> Putrescine + CO2, EC 4.1.1.17
   H + L-Ornithine => CO2 + Putrescine  (cytosol)
   Genes: ODC1

2. PTRCOX1 Putrescine + Oxygen + H2O --> 4-Aminobutyraldehyde + Ammonia + Hydrogen peroxide, EC 1.4.3.22
   H2O + Oxygen + Putrescine => Hydrogen peroxide + Ammonia + 4-Aminobutyraldehyde  (cytosol)
   Genes: AOC1

3. r0464c MitoCore 4-Aminobutyraldehyde + NADP+ + H2O --> 4-Aminobutanoate + NADPH + H+, EC 1.2.1.3
   H2O + NADP + 4-Aminobutyraldehyde => 2 H + NADPH + 4-Aminobutanoate  (cytosol)
   Genes: ALDH7A1 or ALDH9A1

4. ABUTD 4-Aminobutyraldehyde + NAD+ + H2O --> 4-Aminobutanoate + NADH + H+, EC 1.2.1.3
   H2O + NAD + 4-Aminobutyraldehyde => 2 H + NADH + 4-Aminobutanoate  (cytosol)
   Genes: ALDH7A1 or ALDH9A1

Genes: ODC1, AOC1, ALDH7A1, ALDH9A1